AGORA2 Escherichia coli P0302293 8: Cell wall biosynthesis
Organism: Escherichia coli P0302293 8
36 reactions and 23 genes.

1. Ethanolamine ammonia-lyase (ETHAAL), EC 4.3.1.7
   Ethanolamine => Acetaldehyde + Ammonium  (cytosol)
   Genes: ECP03022938_RS10270 or ECP03022938_RS10275
   Rhea 15316; KEGG R00749; MetaNetX MNXR97968

2. glucosamine-1-phosphate N-acetyltransferase (G1PACT), EC 2.3.1.157
   Acetyl-CoA + D-Glucosamine 1-phosphate => N-Acetyl-D-glucosamine 1-phosphate + CoA + H+  (cytosol)
   Genes: 1116077.3.4377_5_4.peg
   MetaNetX MNXR2417

3. glutamine synthetase (uaaAgld) (GLNSP1), EC 6.3.1.2
   ATP + Ammonium + Undecaprenyl-diphospho-N-acetylmuramoyl-(N-acetylglucosamine)-L-alanyl-D-glutamyl-L-lysyl-D-alanyl-D-alanine => ADP + H+ + phosphate + Undecaprenyl-diphospho-N-acetylmuramoyl-(N-acetylglucosamine)-L-alanyl-D-glutaminyl-L-lysyl-D-alanyl-D-alanine  (cytosol)
   Genes: ECP03022938_RS03020
   MetaNetX MNXR83019

4. 3-hydroxybutyryl-CoA dehydrogenase (HBCD), EC 1.1.1.157
   3-hydroxyadipyl-CoA + NAD+ => 2 H+ + NADH + 3-Oxoadipyl-CoA  (cytosol)

5. Hexadecanoyl(palmitoyl)-glycerol-3-phosphate O-acyltransferase (HDG3PACT)
   Glycerol 3-phosphate + fa6coa,Iso-C16:0 CoA Isohexadecanoyl-CoA <=> 1-hexadecanoyl-sn-glycerol 3-phosphate + CoA  (cytosol)
   Genes: ECP03022938_RS02145 or (ECP03022938_RS17345 and ECP03022938_RS07095)
   MetaNetX MNXR80496

6. phosphoglucosamine mutase (PGAMT), EC 5.4.2.10
   D-Glucosamine 1-phosphate <=> D-Glucosamine 6-phosphate  (cytosol)
   Genes: 1116077.3.3768_3.peg
   MetaNetX MNXR4183

7. Stearoyl-glycerol-3-phosphate O-acyltransferase (SGAT)
   Glycerol 3-phosphate + Stearoyl-CoA (n-C18:0CoA) => 1-octadecanoyl-sn-glycerol 3-phosphate + CoA  (cytosol)
   Genes: ECP03022938_RS02145 or (ECP03022938_RS17345 and ECP03022938_RS07095)
   MetaNetX MNXR92341

8. Tetradecanoyl-CoA(myristoyl)-glycerol-3-phosphate O-acyltransferase (TDG3PACT)
   Glycerol 3-phosphate + Tetradecanoyl-CoA (n-C14:0CoA) <=> 1-tetradecanoyl-sn-glycerol 3-phosphate + CoA  (cytosol)
   Genes: ECP03022938_RS02145 or (ECP03022938_RS17345 and ECP03022938_RS07095)
   MetaNetX MNXR28660

9. dTDP-4-amino-4,6-dideoxy-D-glucose transaminase (TDPAGTA), EC 2.6.1.59
   dTDP-4-dehydro-6-deoxy-alpha-D-glucose(2-) + L-glutamate => 2-Oxoglutarate + dTDP-4-amino-4,6-dideoxy-D-galactose  (cytosol)
   Genes: ECP03022938_RS03415
   MetaNetX MNXR76035

10. dTDP-4-amino-4,6-dideoxy-D-glucose acetyltransferase (TDPADGAT), EC 2.3.1.210
   Acetyl-CoA + dTDP-4-amino-4,6-dideoxy-D-galactose => CoA + dTDP-4-acetamido-4,6-dideoxy-D-galactose + H+  (cytosol)
   Genes: ECP03022938_RS03420
   MetaNetX MNXR94268

11. DTDP-4-Dehydrorhamnose 3, 5-Epimerase (TDPDRE), EC 5.1.3.13
   dTDP-4-dehydro-6-deoxy-alpha-D-glucose(2-) => dTDP-4-dehydro-6-deoxy-L-mannose(2-)  (cytosol)
   Genes: ECP03022938_RS0125200
   MetaNetX MNXR74752

12. myristoyl-lipoteichoic acid synthesis (n=24), linked, N-acetylglucosamine substituted (TECA5S140), EC 2.7.8.-
   Myristoyllipoteichoic acid (n=24), linked, unsubstituted + 24 UDP-N-acetyl-alpha-D-glucosamine(2-) <=> 24 H+ + Myristoyllipoteichoic acid (n=24), linked, N-acetyl-D-glucosamine + 24 UDP  (cytosol)
   Genes: ECP03022938_RS03450
   MetaNetX MNXR67455

13. palmitoyl-lipoteichoic acid synthesis (n=24), linked, N-acetylglucosamine substituted (TECA5S160), EC 2.7.8.-
   Palmitoyllipoteichoic acid (n=24), linked, unsubstituted + 24 UDP-N-acetyl-alpha-D-glucosamine(2-) <=> 24 H+ + Palmitoyllipoteichoic acid (n=24), linked, N-acetyl-D-glucosamine + 24 UDP  (cytosol)
   Genes: ECP03022938_RS03450
   MetaNetX MNXR67454

14. stearoyl-lipoteichoic acid synthesis (n=24), linked, N-acetylglucosamine substituted (TECA5S180), EC 2.7.8.-
   Stearoyllipoteichoic acid (n=24), linked, unsubstituted + 24 UDP-N-acetyl-alpha-D-glucosamine(2-) <=> 24 H+ + Stearoyllipoteichoic acid (n=24), linked, N-acetyl-D-glucosamine + 24 UDP  (cytosol)
   Genes: ECP03022938_RS03450
   MetaNetX MNXR67456

15. anteisopentadecanoyl-lipoteichoic acid synthesis (n=24), linked, N-acetylglucosamine substituted (TECA5SAI15), EC 2.7.8.-
   Anteisopentadecanoyllipoteichoic acid (n=24), linked, unsubstituted + 24 UDP-N-acetyl-alpha-D-glucosamine(2-) <=> Anteisopentadecanoyllipoteichoic acid (n=24), linked, N-acetyl-D-glucosamine + 24 H+ + 24 UDP  (cytosol)
   Genes: ECP03022938_RS03450
   MetaNetX MNXR67461

16. anteisoheptadecanoyl-lipoteichoic acid synthesis (n=24), linked, N-acetylglucosamine substituted (TECA5SAI17), EC 2.7.8.-
   Anteisoheptadecanoyllipoteichoic acid (n=24), linked, unsubstituted + 24 UDP-N-acetyl-alpha-D-glucosamine(2-) <=> Anteisoheptadecanoyllipoteichoic acid (n=24), linked, N-acetyl-D-glucosamine + 24 H+ + 24 UDP  (cytosol)
   Genes: ECP03022938_RS03450
   MetaNetX MNXR67458

17. isotetradecanoyl-lipoteichoic acid synthesis (n=24), linked, N-acetylglucosamine substituted (TECA5SI14), EC 2.7.8.-
   Isotetradecanoyllipoteichoic acid (n=24), linked, unsubstituted + 24 UDP-N-acetyl-alpha-D-glucosamine(2-) <=> 24 H+ + Isotetradecanoyllipoteichoic acid (n=24), linked, N-acetyl-D-glucosamine + 24 UDP  (cytosol)
   Genes: ECP03022938_RS03450
   MetaNetX MNXR67459

18. isopentadecanoyl-lipoteichoic acid synthesis (n=24), linked, N-acetylglucosamine substituted (TECA5SI15), EC 2.7.8.-
   Isopentadecanoyllipoteichoic acid (n=24), linked, unsubstituted + 24 UDP-N-acetyl-alpha-D-glucosamine(2-) <=> 24 H+ + Isopentadecanoyllipoteichoic acid (n=24), linked, N-acetyl-D-glucosamine + 24 UDP  (cytosol)
   Genes: ECP03022938_RS03450
   MetaNetX MNXR67460

19. isohexadecanoyl-lipoteichoic acid synthesis (n=24), linked, N-acetylglucosamine substituted (TECA5SI16), EC 2.7.8.-
   Isohexadecanoyllipoteichoic acid (n=24), linked, unsubstituted + 24 UDP-N-acetyl-alpha-D-glucosamine(2-) <=> 24 H+ + Isohexadecanoyllipoteichoic acid (n=24), linked, N-acetyl-D-glucosamine + 24 UDP  (cytosol)
   Genes: ECP03022938_RS03450
   MetaNetX MNXR67462

20. isoheptadecanoyl-lipoteichoic acid synthesis (n=24), linked, N-acetylglucosamine substituted (TECA5SI17), EC 2.7.8.-
   Isoheptadecanoyllipoteichoic acid (n=24), linked, unsubstituted + 24 UDP-N-acetyl-alpha-D-glucosamine(2-) <=> 24 H+ + Isoheptadecanoyllipoteichoic acid (n=24), linked, N-acetyl-D-glucosamine + 24 UDP  (cytosol)
   Genes: ECP03022938_RS03450
   MetaNetX MNXR67457

21. UDP-N-acetylenolpyruvoylglucosamine reductase (UAPGR), EC 1.1.1.158
   H+ + NADPH + UDP-N-acetyl-3-O-(1-carboxyvinyl)-D-glucosamine => NADP+ + UDP-N-acetylmuramate  (cytosol)
   Genes: ECP03022938_RS02480
   MetaNetX MNXR55988

22. UDP-N-acetylmuramoyl-L-alanine synthetase (UAMAS), EC 6.3.2.8
   L-alanine + ATP + UDP-N-acetylmuramate => ADP + H+ + phosphate + UDP-N-acetylmuramoyl-L-alanine  (cytosol)
   Genes: ECP03022938_RS22340
   MetaNetX MNXR55986

23. UDP-N-acetylmuramoyl-L-alanyl-D-glutamate synthetase (UAMAGS), EC 6.3.2.9
   ATP + D-Glutamate + UDP-N-acetylmuramoyl-L-alanine => ADP + H+ + phosphate + UDP-N-acetylmuramoyl-L-alanyl-D-glutamate  (cytosol)
   Genes: ECP03022938_RS22355
   MetaNetX MNXR5205

24. UDP-N-acetylmuramoyl-L-alanyl-D-glutamyl-meso-2,6-diaminopimelate synthetase (UAAGDS), EC 6.3.2.13
   meso-2,6-Diaminoheptanedioate + ATP + UDP-N-acetylmuramoyl-L-alanyl-D-glutamate => ADP + H+ + phosphate + UDP-N-acetylmuramoyl-L-alanyl-D-gamma-glutamyl-meso-2,6-diaminopimelate  (cytosol)
   Genes: ECP03022938_RS22370
   MetaNetX MNXR5186

25. UDP-N-acetylmuramoyl-L-alanyl-D-glutamyl-meso-2,6-diaminopimeloyl-D-alanyl-D-alanine synthetase (UGMDDS), EC 6.3.2.15
   D-Alanyl-D-alanine + ATP + UDP-N-acetylmuramoyl-L-alanyl-D-gamma-glutamyl-meso-2,6-diaminopimelate => ADP + H+ + phosphate + UDP-N-acetylmuramoyl-L-alanyl-D-glutamyl-meso-2,6-diaminopimeloyl-D-alanyl-D-alanine  (cytosol)
   MetaNetX MNXR5251

26. phospho-N-acetylmuramoyl-pentapeptide-transferase (meso-2,6-diaminopimelate) (PAPPT3), EC 2.7.8.13
   Undecaprenyl phosphate + UDP-N-acetylmuramoyl-L-alanyl-D-glutamyl-meso-2,6-diaminopimeloyl-D-alanyl-D-alanine => Undecaprenyl-diphospho-N-acetylmuramoyl-L-alanyl-D-glutamyl-meso-2,6-diaminopimeloyl-D-alanyl-D-alanine + UMP  (cytosol)
   Genes: ECP03022938_RS22360
   MetaNetX MNXR4101

27. UDP-N-acetylglucosamine-N-acetylmuramyl-(pentapeptide)pyrophosphoryl-undecaprenol N-acetylglucosamine transferase (UAGPT3), EC 2.4.1.227
   UDP-N-acetyl-alpha-D-glucosamine(2-) + Undecaprenyl-diphospho-N-acetylmuramoyl-L-alanyl-D-glutamyl-meso-2,6-diaminopimeloyl-D-alanyl-D-alanine => H+ + Undecaprenyl-diphospho-N-acetylmuramoyl-(N-acetylglucosamine)-L-ala-D-glu-meso-2,6-diaminopimeloyl-D-ala-D-ala + UDP  (cytosol)
   Genes: ECP03022938_RS22345
   MetaNetX MNXR55985

28. glutamine synthetase (uaagmda) (GLNSP3), EC 6.3.1.2
   ATP + Ammonium + Undecaprenyl-diphospho-N-acetylmuramoyl-(N-acetylglucosamine)-L-ala-D-glu-meso-2,6-diaminopimeloyl-D-ala-D-ala => ADP + H+ + phosphate + Undecaprenyl-diphospho-N-acetylmuramoyl-(N-acetylglucosamine)-L-alanyl-D-glutaminyl-meso-2,6-diaminopimeloyl-D-alanyl-D-alanine  (cytosol)
   Genes: ECP03022938_RS03020
   MetaNetX MNXR83021

29. Peptidoglycan subunit synthesis (PEPGLY)
   Peptidoglycan polymer (n-1 subunits) + H+ + Undecaprenyl-diphospho-N-acetylmuramoyl-(N-acetylglucosamine)-L-ala-D-glu-meso-2,6-diaminopimeloyl-D-ala-D-ala => Peptidoglycan polymer (n subunits) + CO2 + Undecaprenyl diphosphate  (cytosol)
   Genes: ECP03022938_RS22060 or ECP03022938_RS05560
   MetaNetX MNXR67415

30. undecaprenyl-diphosphatase (UDCPDP), EC 3.6.1.27
   H2O + Undecaprenyl diphosphate => H+ + phosphate + Undecaprenyl phosphate  (cytosol)
   Genes: ECP03022938_RS07105
   MetaNetX MNXR55989

31. UDP-N-acetylglucosamine:undecaprenylphosphate N-acetylglucosamine -1-phosphate transferase (ACGAMT), EC 2.7.8.33
   UDP-N-acetyl-alpha-D-glucosamine(2-) + Undecaprenyl phosphate => UMP + Undecaprenyl diphospho N-acetyl-glucosamine  (cytosol)
   Genes: ECP03022938_RS03450
   MetaNetX MNXR81467

32. phospho-N-acetylmuramoyl-pentapeptide-transferase (gamma-glutamate) (PAPPT2), EC 2.7.8.13
   UDP-N-acetylmuramoyl-L-alanyl-gamma-D-glutamyl-L-lysyl-D-alanyl-D-alanine + Undecaprenyl phosphate => Undecaprenyl-diphospho-N-acetylmuramoyl-L-alanyl-gamma-D-glutamyl-L-lysyl-D-alanyl-D-alanine + UMP  (cytosol)
   Genes: ECP03022938_RS22360
   MetaNetX MNXR55822

33. UDP-N-acetylglucosamine-N-acetylmuramyl-(pentapeptide)pyrophosphoryl-undecaprenol N-acetylglucosamine transferase (UAGPT2), EC 2.4.1.227
   Undecaprenyl-diphospho-N-acetylmuramoyl-L-alanyl-gamma-D-glutamyl-L-lysyl-D-alanyl-D-alanine + UDP-N-acetyl-alpha-D-glucosamine(2-) => H+ + Undecaprenyl-diphospho-N-acetylmuramoyl-(N-acetylglucosamine)-L-alanyl-gamma-D-glutamyl-L-lysyl-D-alanyl-D-alanine + UDP  (cytosol)
   Genes: ECP03022938_RS22345
   MetaNetX MNXR55984

34. glutamine synthetase (uaaGgla) (GLNSP2), EC 6.3.1.2
   ATP + Ammonium + Undecaprenyl-diphospho-N-acetylmuramoyl-(N-acetylglucosamine)-L-alanyl-gamma-D-glutamyl-L-lysyl-D-alanyl-D-alanine => ADP + H+ + phosphate + Undecaprenyl-diphospho-N-acetylmuramoyl-(N-acetylglucosamine)-L-alanyl-D-isoglutaminyl-L-lysyl-D-alanyl-D-alanine  (cytosol)
   Genes: ECP03022938_RS03020
   MetaNetX MNXR83020

35. Undecaprenyl diphosphate synthase (UDCPDPS), EC 2.5.1.31
   Farnesyl diphosphate + 8 Isopentenyl diphosphate => 8 Diphosphate + Undecaprenyl diphosphate  (cytosol)
   Genes: ECP03022938_RS21945
   MetaNetX MNXR55990

36. URFGTT, EC 2.1.1.-
   2-Octaprenyl-6-methoxy-1,4-benzoquinone + S-Adenosyl-L-methionine => 2-Octaprenyl-3-methyl-6-methoxy-1,4-benzoquinone + S-Adenosyl-L-homocysteine + H+  (cytosol)
   Genes: 1116077.3.4475_13.peg
   MetaNetX MNXR56039

Genes: ECP03022938_RS03450, ECP03022938_RS10270, ECP03022938_RS10275, 1116077.3.4377_5_4.peg, ECP03022938_RS03020, ECP03022938_RS02145, ECP03022938_RS17345, ECP03022938_RS07095, ECP03022938_RS22360, ECP03022938_RS22060, ECP03022938_RS05560, 1116077.3.3768_3.peg, ECP03022938_RS03420, ECP03022938_RS03415, ECP03022938_RS0125200, ECP03022938_RS22370, ECP03022938_RS22345, ECP03022938_RS22355, ECP03022938_RS22340, ECP03022938_RS02480, ECP03022938_RS07105, ECP03022938_RS21945, 1116077.3.4475_13.peg